One subsystem of BL (cumbof/muODE), a genome-scale metabolic model of an organism or community that the file does not name: 17 reactions and 6 genes.

reaction | equation | compartment | EC | gene rule | PMID
(S)-malate hydro-lyase (fumarate-forming) | L-Malate <=> H2O + Fumarate | cytosol | 4.2.1.2 | CP001095_1_323 | -
fumarate reductase | Fumarate + Menaquinol 8 => Succinate + Menaquinone 8 | cytosol | 1.3.5.1 | CP001095_1_1756 or CP001095_1_911 | -
Succinate:CoA ligase (ADP-forming) | ATP + CoA + Succinate <=> Phosphate + ADP + Succinyl-CoA | cytosol | 6.2.1.5 | CP001095_1_1167 and CP001095_1_1168 | -
fumarate reductase complex (i.e. FRD, involved in anaerobic respiration, repressed in aerobic respiration) | Succinate + Ubiquinone-8 => Fumarate + Ubiquinol-8 | cytosol | 1.3.5.1 | CP001095_1_1756 or CP001095_1_911 | -
fumarate reductase | Fumarate + 2-Demethylmenaquinol 8 => Succinate + 2-Demethylmenaquinone 8 | cytosol | 1.3.5.1 | CP001095_1_1756 or CP001095_1_911 | -
Succinic dehydrogenase | Succinate + Ubiquinone-6 => Fumarate + Ubiquinol-6 | cytosol | 1.3.5.1 | CP001095_1_1756 or CP001095_1_911 | -
fumarate reductase | Fumarate + Menaquinol6 => Succinate + Menaquinone6 | cytosol | 1.3.5.1 | CP001095_1_1756 or CP001095_1_911 | -
succinate dehydrogenase (menaquinol 7:0 proton) | Fumarate [cytosol] + mql7 [extracellular space] <=> Succinate [cytosol] + Menaquinone 7 [extracellular space] | several | 1.3.5.1 | CP001095_1_1756 or CP001095_1_911 | -
succinate dehydrogenase (methylmenaquinol 7: 0proton) | Fumarate [cytosol] + methymenaquinol 7 [extracellular space] => Succinate [cytosol] + methylmenaquinone 7 [extracellular space] | several | 1.3.5.1 | CP001095_1_1756 or CP001095_1_911 | -
citrate hydroxymutase | Citrate <=> Isocitrate | cytosol | 4.2.1.3 | CP001095_1_932 | -
isocitrate hydro-lyase (cis-aconitate-forming) | Isocitrate <=> H2O + cis-Aconitate | cytosol | 4.2.1.3 | CP001095_1_932 | -
citrate hydro-lyase (cis-aconitate-forming) | Citrate <=> H2O + cis-Aconitate | cytosol | 4.2.1.3 | CP001095_1_932 | -
isocitrate hydro-lyase (cis-aconitate-forming) | D-threo-Isocitric acid <=> H2O + cis-Aconitate | cytosol | 4.2.1.3 | CP001095_1_932 | -
isocitrate hydro-lyase (cis-aconitate-forming) | D-erythro-Isocitric acid <=> H2O + cis-Aconitate | cytosol | 4.2.1.3 | CP001095_1_932 | -
Itaconate:CoA ligase (ADP-forming) | H+ + ATP + CoA + Itaconate <=> Phosphate + ADP + Itaconyl-CoA | cytosol | 6.2.1.5 | CP001095_1_1167 and CP001095_1_1168 | -
citrate hydroxymutase | Citrate <=> D-threo-Isocitric acid | cytosol | 4.2.1.3 | CP001095_1_932 | -
citrate hydroxymutase | Citrate <=> D-erythro-Isocitric acid | cytosol | 4.2.1.3 | CP001095_1_932 | -

Subsystem: reductive TCA cycle II